filtered-Reactions.tbl (DriesClose/Validation-PaRMMoSaHN): thymine degradation
Organism: an organism or community that the file does not name
3 reactions and 1 gene.

- NADP + Hydrouracil <-> H+ + NADPH + Uracil in the cytosol. 5,6-Dihydrouracil:NADP+ oxidoreductase (EC 1.3.1.2), encoded by MAHDIM_07320. KEGG R00978; MetaNetX MNXR97814.
- NADP + Dihydrothymine <-> H+ + NADPH + Thymine in the cytosol. 5,6-Dihydrothymine:NADP+ oxidoreductase (EC 1.3.1.2), encoded by MAHDIM_07320. MetaNetX MNXR97815.
- H+ + NADPH + 5-FU <-> NADP + 5-Fluorodihydrouracil in the cytosol. 5,6-dihydro-5-fluorouracil:NADP+ 5-oxidoreductase (EC 1.3.1.2), encoded by MAHDIM_07320. KEGG R08226; MetaNetX MNXR95070.